ATP-driven transport in an organism or community that the file does not name
Subsystem of SRR9220699.asm1 (Gibbons-Lab/2021_microbiome_course_data), a genome-scale metabolic model of an organism or community that the file does not name. It holds 12 reactions and 13 genes.
The model file names no subsystems; reactions are grouped by the subsystem or pathway that their identifiers have in BiGG, VMH, KEGG or MetaCyc, so a group may be only a fragment of its pathway.

- L-Arginine [extracellular space] + ATP [cytosol] + H2O [cytosol] -> ADP [cytosol] + L-Arginine [cytosol] + H+ [cytosol] + Phosphate [cytosol]. L-arginine transport via ABC system (EC 3.6.3.21), encoded by k141_106_58 or k141_106_59 or k141_61_104 or k141_61_105 or k141_66_85 or (k141_61_104 and k141_61_105 and k141_61_106) or (k141_61_105 and k141_61_106 and k141_66_85).
- L-Asparagine [extracellular space] + ATP [cytosol] + H2O [cytosol] -> ADP [cytosol] + L-Asparagine [cytosol] + H+ [cytosol] + Phosphate [cytosol]. L-asparagine transport via ABC system, encoded by k141_106_58 or k141_106_59 or k141_61_104 or k141_61_105 or k141_66_85.
- ATP [cytosol] + Glycine [extracellular space] + H2O [cytosol] -> ADP [cytosol] + Glycine [cytosol] + H+ [cytosol] + Phosphate [cytosol]. Glycine transport via ABC system, encoded by k141_106_58 or k141_106_59 or k141_61_104 or k141_61_105 or k141_66_85.
- ATP [cytosol] + H2O [cytosol] + L-Lysine [extracellular space] -> ADP [cytosol] + H+ [cytosol] + L-Lysine [cytosol] + Phosphate [cytosol]. L-lysine transport via ABC system (EC 3.6.3.21), encoded by k141_106_58 or k141_106_59 or k141_61_104 or k141_61_105 or k141_66_85.
- ATP [cytosol] + H2O [cytosol] + Sodium [extracellular space] -> ADP [cytosol] + H+ [cytosol] + Sodium [cytosol] + Phosphate [cytosol]. NAabc, encoded by k141_38_27 or k141_74_67.
- ATP [cytosol] + H2O [cytosol] + Nitrate [extracellular space] -> ADP [cytosol] + H+ [cytosol] + Nitrate [cytosol] + Phosphate [cytosol]. NO3abc, encoded by k141_54_77 or k141_84_75.
- ATP [cytosol] + H2O [cytosol] + L-Phenylalanine [extracellular space] -> ADP [cytosol] + H+ [cytosol] + L-Phenylalanine [cytosol] + Phosphate [cytosol]. PHEabc, encoded by k141_106_58 or k141_106_59 or k141_61_104 or k141_61_105 or k141_66_85.
- ATP [cytosol] + H2O [cytosol] + Raffinose [extracellular space] -> ADP [cytosol] + H+ [cytosol] + Phosphate [cytosol] + Raffinose [cytosol]. Raffinose transport via ABC system (import), encoded by k141_18_14 and k141_51_144.
- ATP [cytosol] + H2O [cytosol] + L-Serine [extracellular space] -> ADP [cytosol] + H+ [cytosol] + Phosphate [cytosol] + L-Serine [cytosol]. L-serine transport via ABC system, encoded by k141_106_58 or k141_106_59 or k141_61_104 or k141_61_105 or k141_66_85.
- ATP [cytosol] + H2O [cytosol] + L-Threonine [extracellular space] -> ADP [cytosol] + H+ [cytosol] + Phosphate [cytosol] + L-Threonine [cytosol]. L-threonine transport via ABC system, encoded by k141_106_58 or k141_106_59 or k141_61_104 or k141_61_105 or k141_66_85 or k141_76_8.
- ATP [cytosol] + H2O [cytosol] + L-Tryptophan [extracellular space] -> ADP [cytosol] + H+ [cytosol] + Phosphate [cytosol] + L-Tryptophan [cytosol]. TRPabc, encoded by k141_106_58 or k141_106_59 or k141_61_104 or k141_61_105 or k141_66_85.
- ATP [cytosol] + H2O [cytosol] + L-Tyrosine [extracellular space] -> ADP [cytosol] + H+ [cytosol] + Phosphate [cytosol] + L-Tyrosine [cytosol]. TYRabc, encoded by k141_106_58 or k141_106_59 or k141_61_104 or k141_61_105 or k141_66_85.